Aminoacyl-tRNA biosynthesis - Paenibacillus sp. FSL R7-0273
KEGG pathway paea00970
Organism: Paenibacillus sp. FSL R7-0273 (Prokaryotes > Bacteria > Bacilli > Paenibacillus)
The steps and any description are KEGG's general ones. This genome's genes are matched to them by orthology.
Class: Genetic Information Processing > Translation

## Reactions
* L-Tyrosine => L-Tyrosyl-tRNA(Tyr). ATP + L-Tyrosine + tRNA(Tyr) <=> AMP + Diphosphate + L-Tyrosyl-tRNA(Tyr) (R02918, EC 6.1.1.1). Catalysed by tyrosyl-tRNA synthetase: R70723_08815, R70723_13465.
* L-Alanine => L-Alanyl-tRNA. ATP + L-Alanine + tRNA(Ala) <=> AMP + Diphosphate + L-Alanyl-tRNA (R03038, EC 6.1.1.7). Catalysed by alanyl-tRNA synthetase: alaS (R70723_08995), R70723_15400.
* L-Arginine => L-Arginyl-tRNA(Arg). ATP + L-Arginine + tRNA(Arg) <=> AMP + Diphosphate + L-Arginyl-tRNA(Arg) (R03646, EC 6.1.1.19). Catalysed by arginyl-tRNA synthetase: argS (R70723_00560), R70723_26385.
* L-Asparagine => L-Asparaginyl-tRNA(Asn). ATP + L-Asparagine + tRNA(Asn) <=> AMP + Diphosphate + L-Asparaginyl-tRNA(Asn) (R03648, EC 6.1.1.22). Catalysed by asparaginyl-tRNA synthetase: R70723_21120.
* L-Asparaginyl-tRNA(Asn) => L-Aspartyl-tRNA(Asn). L-Asparaginyl-tRNA(Asn) + L-Glutamate + Orthophosphate + ADP <=> L-Aspartyl-tRNA(Asn) + L-Glutamine + ATP + H2O (R04212, EC 6.3.5.6). Catalysed by aspartyl-tRNA(Asn)/glutamyl-tRNA(Gln) amidotransferase subunit A: gatA (R70723_28395); aspartyl-tRNA(Asn)/glutamyl-tRNA(Gln) amidotransferase subunit B: R70723_28390; aspartyl-tRNA(Asn)/glutamyl-tRNA(Gln) amidotransferase subunit C: R70723_28400.
* L-Cysteine => L-Cysteinyl-tRNA(Cys). ATP + L-Cysteine + tRNA(Cys) <=> AMP + Diphosphate + L-Cysteinyl-tRNA(Cys) (R03650, EC 6.1.1.16). Catalysed by cysteinyl-tRNA synthetase: R70723_29735.
* L-Glutamate => L-Glutamyl-tRNA(Gln). ATP + L-Glutamate + tRNA(Gln) <=> AMP + Diphosphate + L-Glutamyl-tRNA(Gln) (R03651, EC 6.1.1.24). Catalysed by nondiscriminating glutamyl-tRNA synthetase: R70723_29745.
* L-Glutamine => Glutaminyl-tRNA. ATP + L-Glutamine + tRNA(Gln) <=> AMP + Diphosphate + Glutaminyl-tRNA (R03652, EC 6.1.1.18). Catalysed by glutaminyl-tRNA synthetase: R70723_28915, R70723_30820.
* Glutaminyl-tRNA => L-Glutamyl-tRNA(Gln). Glutaminyl-tRNA + L-Glutamate + Orthophosphate + ADP <=> L-Glutamyl-tRNA(Gln) + L-Glutamine + ATP + H2O (R03905, EC 6.3.5.7). Catalysed by aspartyl-tRNA(Asn)/glutamyl-tRNA(Gln) amidotransferase subunit A: gatA; aspartyl-tRNA(Asn)/glutamyl-tRNA(Gln) amidotransferase subunit B: R70723_28390; aspartyl-tRNA(Asn)/glutamyl-tRNA(Gln) amidotransferase subunit C: R70723_28400.
* Glycine => Glycyl-tRNA(Gly). ATP + Glycine + tRNA(Gly) <=> AMP + Diphosphate + Glycyl-tRNA(Gly) (R03654, EC 6.1.1.14). Catalysed by glycyl-tRNA synthetase alpha chain: R70723_24830; glycyl-tRNA synthetase beta chain: R70723_24825.
* L-Histidine => L-Histidyl-tRNA(His). ATP + L-Histidine + tRNA(His) <=> AMP + Diphosphate + L-Histidyl-tRNA(His) (R03655, EC 6.1.1.21). Catalysed by histidyl-tRNA synthetase: R70723_11125, R70723_25395.
* L-Isoleucine => L-Isoleucyl-tRNA(Ile). ATP + L-Isoleucine + tRNA(Ile) <=> AMP + Diphosphate + L-Isoleucyl-tRNA(Ile) (R03656, EC 6.1.1.5). Catalysed by isoleucyl-tRNA synthetase: R70723_24480.
* L-Leucine => L-Leucyl-tRNA. ATP + L-Leucine + tRNA(Leu) <=> AMP + Diphosphate + L-Leucyl-tRNA (R03657, EC 6.1.1.4). Catalysed by leucyl-tRNA synthetase: R70723_25260.
* L-Lysine => L-Lysyl-tRNA. ATP + L-Lysine + tRNA(Lys) <=> AMP + Diphosphate + L-Lysyl-tRNA (R03658, EC 6.1.1.6). Catalysed by lysyl-tRNA synthetase, class I: R70723_15370; lysyl-tRNA synthetase, class II: R70723_00380.
* L-Methionine => L-Methionyl-tRNA. ATP + L-Methionine + tRNA(Met) <=> AMP + Diphosphate + L-Methionyl-tRNA (R03659, EC 6.1.1.10). Catalysed by methionyl-tRNA synthetase: R70723_13295, R70723_22430.
* L-Methionyl-tRNA + 10-Formyltetrahydrofolate <=> Tetrahydrofolate + N-Formylmethionyl-tRNA (R03940, EC 2.1.2.9). Catalysed by methionyl-tRNA formyltransferase: R70723_13655.
* L-Phenylalanine => L-Phenylalanyl-tRNA(Phe). ATP + L-Phenylalanine + tRNA(Phe) <=> AMP + Diphosphate + L-Phenylalanyl-tRNA(Phe) (R03660, EC 6.1.1.20). Catalysed by phenylalanyl-tRNA synthetase alpha chain: pheS (R70723_09240); phenylalanyl-tRNA synthetase beta chain: R70723_09245.
* L-Proline => L-Prolyl-tRNA(Pro). ATP + L-Proline + tRNA(Pro) <=> AMP + Diphosphate + L-Prolyl-tRNA(Pro) (R03661, EC 6.1.1.15). Catalysed by prolyl-tRNA synthetase: R70723_18070, R70723_19420.
* L-Serine => L-Seryl-tRNA(Ser). ATP + L-Serine + tRNA(Ser) <=> AMP + Diphosphate + L-Seryl-tRNA(Ser) (R03662, EC 6.1.1.11). Catalysed by seryl-tRNA synthetase: R70723_00420, R70723_02095.
* L-Threonine => L-Threonyl-tRNA(Thr). ATP + L-Threonine + tRNA(Thr) <=> AMP + Diphosphate + L-Threonyl-tRNA(Thr) (R03663, EC 6.1.1.3). Catalysed by threonyl-tRNA synthetase: R70723_09530, R70723_15310.
* L-Tryptophan => L-Tryptophanyl-tRNA(Trp). ATP + L-Tryptophan + tRNA(Trp) <=> AMP + Diphosphate + L-Tryptophanyl-tRNA(Trp) (R03664, EC 6.1.1.2). Catalysed by tryptophanyl-tRNA synthetase: R70723_27360.
* L-Valine => L-Valyl-tRNA(Val). ATP + L-Valine + tRNA(Val) <=> AMP + Diphosphate + L-Valyl-tRNA(Val) (R03665, EC 6.1.1.9). Catalysed by valyl-tRNA synthetase: valS (R70723_26005).
* L-Aspartate => L-Aspartyl-tRNA(Asp). tRNA(Asp) + L-Aspartate + ATP <=> L-Aspartyl-tRNA(Asp) + Diphosphate + AMP (R05577, EC 6.1.1.12). Catalysed by aspartyl-tRNA synthetase: R70723_25390, R70723_27895.
* L-Glutamate => L-Glutamyl-tRNA(Glu). tRNA(Glu) + L-Glutamate + ATP <=> L-Glutamyl-tRNA(Glu) + Diphosphate + AMP (R05578, EC 6.1.1.24). Catalysed by nondiscriminating glutamyl-tRNA synthetase: R70723_29745.
* L-Serine => L-Seryl-tRNA(Sec). ATP + L-Serine + tRNA(Sec) <=> AMP + Diphosphate + L-Seryl-tRNA(Sec) (R08218, EC 6.1.1.11). Catalysed by seryl-tRNA synthetase: R70723_00420, R70723_02095.

## Other genes on the map
* R70723_00655: tRNA-Ala [K14218]
* R70723_10720: tRNA-Ala [K14218]
* R70723_29390: tRNA-Ala [K14218]
* R70723_29820: tRNA-Ala [K14218]
* R70723_00870: tRNA-Arg [K14219]
* R70723_03745: tRNA-Arg [K14219]
* R70723_25790: tRNA-Arg [K14219]
* R70723_26305: tRNA-Arg [K14219]
* R70723_26390: tRNA-Arg [K14219]
* R70723_29335: tRNA-Arg [K14219]
* R70723_03695: tRNA-Asn [K14220]
* R70723_05665: tRNA-Asn [K14220]
* R70723_28345: tRNA-Asn [K14220]
* R70723_29375: tRNA-Asn [K14220]
* R70723_00685: tRNA-Asp [K14221]
* R70723_03720: tRNA-Asp [K14221]
* R70723_25800: tRNA-Asp [K14221]
* R70723_28320: tRNA-Asp [K14221]
* R70723_28275: tRNA-Cys [K14222]
* R70723_03725: tRNA-Gln [K14223]
* R70723_28285: tRNA-Gln [K14223]
* R70723_29355: tRNA-Gln [K14223]
* R70723_03705: tRNA-Glu [K14224]
* R70723_05705: tRNA-Glu [K14224]
* R70723_25815: tRNA-Glu [K14224]
* R70723_28335: tRNA-Glu [K14224]
* R70723_29365: tRNA-Glu [K14224]
* R70723_03740: tRNA-Gly [K14225]
* R70723_03755: tRNA-Gly [K14225]
* R70723_06520: tRNA-Gly [K14225]
* R70723_25795: tRNA-Gly [K14225]
* R70723_28280: tRNA-Gly [K14225]
* R70723_29325: tRNA-Gly [K14225]
* R70723_29340: tRNA-Gly [K14225]
* R70723_28290: tRNA-His [K14226]
* R70723_28295: tRNA-His [K14226]
* R70723_00650: tRNA-Ile [K14227]
* R70723_03690: tRNA-Ile [K14227]
* R70723_29395: tRNA-Ile [K14227]
* R70723_01105: tRNA-Leu [K14228]
* R70723_03735: tRNA-Leu [K14228]
* R70723_05710: tRNA-Leu [K14228]
* R70723_05765: tRNA-Leu [K14228]
* R70723_11190: tRNA-Leu [K14228]
* R70723_11660: tRNA-Leu [K14228]
* R70723_24225: tRNA-Leu [K14228]
* R70723_28270: tRNA-Leu [K14228]
* R70723_29345: tRNA-Leu [K14228]
* R70723_00700: tRNA-Lys [K14229]
* R70723_03730: tRNA-Lys [K14229]
* R70723_10725: tRNA-Lys [K14229]
* R70723_10760: tRNA-Lys [K14229]
* R70723_29350: tRNA-Lys [K14229]
* R70723_00670: tRNA-Met [K14230]
* R70723_03715: tRNA-Met [K14230]
* R70723_24395: tRNA-Met [K14230]
* R70723_24400: tRNA-Met [K14230]
* R70723_25805: tRNA-Met [K14230]
* R70723_28325: tRNA-Met [K14230]
* R70723_00690: tRNA-Phe [K14231]
* R70723_28315: tRNA-Phe [K14231]
* R70723_03750: tRNA-Pro [K14232]
* R70723_19775: tRNA-Pro [K14232]
* R70723_29320: tRNA-Pro [K14232]
* R70723_29330: tRNA-Pro [K14232]
* R70723_00425: tRNA-Ser [K14233]
* R70723_00665: tRNA-Ser [K14233]
* R70723_03700: tRNA-Ser [K14233]
* R70723_05670: tRNA-Ser [K14233]
* R70723_28340: tRNA-Ser [K14233]
* R70723_32465: tRNA-Ser [K14233]
* R70723_00680: tRNA-Thr [K14234]
* R70723_02125: tRNA-Thr [K14234]
* R70723_28310: tRNA-Thr [K14234]
* R70723_29370: tRNA-Thr [K14234]
* R70723_28300: tRNA-Trp [K14235]
* R70723_00695: tRNA-Tyr [K14236]
* R70723_28305: tRNA-Tyr [K14236]
* R70723_00675: tRNA-Val [K14237]
* R70723_03710: tRNA-Val [K14237]
* R70723_13280: tRNA-Val [K14237]
* R70723_25810: tRNA-Val [K14237]
* R70723_28330: tRNA-Val [K14237]
* R70723_29360: tRNA-Val [K14237]
